One subsystem of SRR9274842.asm1 (Gibbons-Lab/2021_microbiome_course_data), a genome-scale metabolic model of an organism or community that the file does not name: 42 reactions and 30 genes.
The model file names no subsystems; reactions are grouped by the subsystem or pathway that their identifiers have in BiGG, VMH, KEGG or MetaCyc, so a group may be only a fragment of its pathway.

1. Acetaldehyde reversible transport
   Acetaldehyde [extracellular space] <=> Acetaldehyde [cytosol]
   Genes: none (spontaneous)

2. L alanine reversible transport via proton symport
   L-Alanine [extracellular space] + H+ [extracellular space] => L-Alanine [cytosol] + H+ [cytosol]
   Genes: k141_239_71

3. Alanine-Sodium symporter
   L-Alanine [extracellular space] + Sodium [extracellular space] => L-Alanine [cytosol] + Sodium [cytosol]
   Genes: k141_239_71 or k141_359_27 or k141_364_180

4. L arganine reversible transport via proton symport
   L-Arginine [extracellular space] + H+ [extracellular space] => L-Arginine [cytosol] + H+ [cytosol]
   Genes: k141_364_180

5. ARGtiDF
   L-Arginine [extracellular space] <=> L-Arginine [cytosol]
   Genes: k141_364_180

6. L-asparagine transport in via sodium symport
   L-Asparagine [extracellular space] + Sodium [extracellular space] => L-Asparagine [cytosol] + Sodium [cytosol]
   Genes: k141_359_27

7. Benzoate transport (diffusion)
   Benzoate [extracellular space] <=> Benzoate [cytosol]
   Genes: none (spontaneous)

8. CAATPS
   ATP [cytosol] + 2 Calcium [cytosol] + H2O [cytosol] => ADP [cytosol] + 2 Calcium [extracellular space] + H+ [extracellular space] + Phosphate [cytosol]
   Genes: k141_181_120

9. CO2 transporter via diffusion
   CO2 [extracellular space] <=> CO2 [cytosol]
   Genes: none (spontaneous)

10. Deoxyribose transport via ABC system
   ATP [cytosol] + Deoxyribose [extracellular space] + H2O [cytosol] => ADP [cytosol] + Deoxyribose [cytosol] + H+ [cytosol] + Phosphate [cytosol]
   Genes: k141_511_11

11. D lactate transport via proton symport
   H+ [extracellular space] + D-Lactate [extracellular space] => H+ [cytosol] + D-Lactate [cytosol]
   Genes: k141_556_18

12. Ethanolamine transport via diffusion  extracellular
   Ethanolamine [extracellular space] <=> Ethanolamine [cytosol]

13. Iron  II  transport
   Fe2+ [extracellular space] => Fe2+ [cytosol]
   Genes: k141_100_22 or k141_105_204 or k141_464_65 or k141_491_71 or k141_556_28

14. Glycoaldehydye reversible transport
   Glycolaldehyde [extracellular space] <=> Glycolaldehyde [cytosol]

15. D-glucose transport in via proton symport
   D-Glucose [extracellular space] + H+ [extracellular space] => D-Glucose [cytosol] + H+ [cytosol]
   Genes: k141_273_22 or k141_320_125

16. Glycolate transport via diffusion
   Glycolate [extracellular space] <=> Glycolate [cytosol]

17. Glycolate transport via proton symport, reversible
   Glycolate [extracellular space] + H+ [extracellular space] => Glycolate [cytosol] + H+ [cytosol]
   Genes: k141_556_18

18. Glycine reversible transport via proton symport
   Glycine [extracellular space] + H+ [extracellular space] => Glycine [cytosol] + H+ [cytosol]
   Genes: k141_239_71

19. Glycine transport via sodium symport
   Glycine [extracellular space] + Sodium [extracellular space] => Glycine [cytosol] + Sodium [cytosol]
   Genes: k141_359_27

20. Guanine transport
   Guanine [extracellular space] <=> Guanine [cytosol]
   Genes: k141_100_74

21. H2O transport via diffusion
   H2O [extracellular space] <=> H2O [cytosol]
   Genes: k141_150_59 or k141_320_125 (can also be spontaneous)

22. Potassium reversible transport  via proton symport
   H+ [extracellular space] + Potassium [extracellular space] => H+ [cytosol] + Potassium [cytosol]
   Genes: k141_300_85 or (k141_300_84 and k141_300_85)

23. Lactose transport via proton symport
   H+ [extracellular space] + Lactose [extracellular space] => H+ [cytosol] + Lactose [cytosol]

24. LYStiDF
   L-Lysine [extracellular space] <=> L-Lysine [cytosol]
   Genes: k141_364_180

25. L lactate reversible transport via proton symport
   H+ [extracellular space] + L-Lactate [extracellular space] => H+ [cytosol] + L-Lactate [cytosol]
   Genes: k141_556_18

26. Nicotinic acid transport
   Nicotinate [extracellular space] <=> Nicotinate [cytosol]

27. Sodium transport (uniport)
   Sodium [extracellular space] => Sodium [cytosol]
   Genes: k141_150_59 or k141_320_125

28. Sodium proton antiporter  HNA is 11
   H+ [extracellular space] + Sodium [cytosol] => H+ [cytosol] + Sodium [extracellular space]
   Genes: k141_332_57 or k141_364_78 or k141_446_59 or k141_465_3

29. Nicotinamide acid uptake
   Nicotinamide [extracellular space] <=> Nicotinamide [cytosol]

30. Ammonia reversible transport
   Ammonium [extracellular space] <=> Ammonium [cytosol]
   Genes: k141_446_166

31. NO transport (diffusion)
   Nitric oxide [extracellular space] <=> Nitric oxide [cytosol]

32. Ornithine transport via diffusion
   Ornithine [extracellular space] <=> Ornithine [cytosol]
   Genes: k141_364_180

33. Heme transport
   Protoheme [extracellular space] <=> Protoheme [cytosol]

34. Phosphate reversible transport via symport
   H+ [extracellular space] + Phosphate [extracellular space] => H+ [cytosol] + Phosphate [cytosol]
   Genes: k141_471_2 or k141_556_23

35. L proline reversible transport via proton symport
   H+ [extracellular space] + L-Proline [extracellular space] => H+ [cytosol] + L-Proline [cytosol]
   Genes: k141_247_13

36. Na+/Proline-L symporter
   Sodium [extracellular space] + L-Proline [extracellular space] => Sodium [cytosol] + L-Proline [cytosol]
   Genes: k141_491_29

37. Spermidine transport in via proton antiport
   H+ [extracellular space] + Spermidine [cytosol] => H+ [cytosol] + Spermidine [extracellular space]
   Genes: k141_273_22

38. Succinate transport via proton symport
   H+ [extracellular space] + Succinate [extracellular space] => H+ [cytosol] + Succinate [cytosol]
   Genes: k141_150_61

39. Thymine reversible transport via facilated diffusion
   Thymine [extracellular space] <=> Thymine [cytosol]
   Genes: k141_100_74

40. Uracil transport via facilated diffusion
   Uracil [extracellular space] <=> Uracil [cytosol]
   Genes: k141_100_74 or k141_550_69

41. Urea transport via facilitate diffusion
   Urea [extracellular space] <=> Urea [cytosol]
   Genes: k141_150_59 or k141_320_125

42. D xylose reversible transport
   D-Xylose [extracellular space] <=> D-Xylose [cytosol]
   Genes: k141_36_47 or k141_375_86

Subsystem: Transport, extracellular